One subsystem of Treponema_bryantii_NK4A124_[TrebryNK4A124_FD] (thh32/MiMiC2), a genome-scale metabolic model of Treponema bryantii NK4A124: 3 reactions and 1 gene.

reaction | equation | compartment | EC | gene rule | PMID
L-Tryptophan:2-oxoglutarate aminotransferase | 2-Oxoglutarate + L-Tryptophan <=> L-Glutamate + Indolepyruvate | cytosol | 2.6.1.1, 2.6.1.57, 2.6.1.27 | scaffold00004_81710_80571 | -
L-Phenylalanine:2-oxoglutarate aminotransferase | 2-Oxoglutarate + L-Phenylalanine <=> L-Glutamate + Phenylpyruvate | cytosol | 2.6.1.1, 2.6.1.57, 2.6.1.27 | scaffold00004_81710_80571 | -
5-Hydroxy-L-tryptophan:2-oxoglutarate aminotransferase | 2-Oxoglutarate + 5-Hydroxy-L-tryptophan <=> L-Glutamate + 5-Hydroxyindolepyruvate | cytosol | 2.6.1.1, 2.6.1.57, 2.6.1.27 | scaffold00004_81710_80571 | -

Subsystem: L-tyrosine degradation III